A KEGG organism pathway
Organism: Escherichia coli SMS-3-5 (environmental) (Prokaryotes > Bacteria > Enterobacteria > Escherichia)
Projected from a reference pathway through KEGG orthologs, so not all of it need apply to this organism.

Reaction sequence 1:
1. 5-Phospho-alpha-D-ribose 1-diphosphate + L-Glutamine => 5-Phosphoribosylamine. 5-Phosphoribosylamine + Diphosphate + L-Glutamate <=> L-Glutamine + 5-Phospho-alpha-D-ribose 1-diphosphate + H2O (R01072, EC 2.4.2.14). Catalysed by amidophosphoribosyltransferase: purF (EcSMS35_2468).
2. 5-Phosphoribosylamine => 5'-Phosphoribosylglycinamide. ATP + 5-Phosphoribosylamine + Glycine <=> ADP + Orthophosphate + 5'-Phosphoribosylglycinamide (R04144, EC 6.3.4.13). Catalysed by phosphoribosylamine---glycine ligase: purD (EcSMS35_4453).
3. 5'-Phosphoribosylglycinamide => 5'-Phosphoribosyl-N-formylglycinamide. 10-Formyltetrahydrofolate + 5'-Phosphoribosylglycinamide <=> Tetrahydrofolate + 5'-Phosphoribosyl-N-formylglycinamide (R04325, EC 2.1.2.2). Catalysed by phosphoribosylglycinamide formyltransferase 1: purN (EcSMS35_2648). Alternatively: Formate + ATP + 5'-Phosphoribosylglycinamide <=> ADP + Orthophosphate + 5'-Phosphoribosyl-N-formylglycinamide (R06974, EC 6.3.1.21). Catalysed by phosphoribosylglycinamide formyltransferase 2: purT (EcSMS35_1338).
4. 5'-Phosphoribosyl-N-formylglycinamide => 2-(Formamido)-N1-(5'-phosphoribosyl)acetamidine. ATP + 5'-Phosphoribosyl-N-formylglycinamide + L-Glutamine + H2O <=> ADP + Orthophosphate + 2-(Formamido)-N1-(5'-phosphoribosyl)acetamidine + L-Glutamate (R04463, EC 6.3.5.3). Catalysed by phosphoribosylformylglycinamidine synthase: purL (EcSMS35_2710).
5. 2-(Formamido)-N1-(5'-phosphoribosyl)acetamidine => Aminoimidazole ribotide. ATP + 2-(Formamido)-N1-(5'-phosphoribosyl)acetamidine <=> ADP + Orthophosphate + Aminoimidazole ribotide (R04208, EC 6.3.3.1). Catalysed by phosphoribosylformylglycinamidine cyclo-ligase: purM (EcSMS35_2647).
6. Aminoimidazole ribotide => 5-Carboxyamino-1-(5-phospho-D-ribosyl)imidazole. ATP + Aminoimidazole ribotide + HCO3- <=> ADP + Orthophosphate + 5-Carboxyamino-1-(5-phospho-D-ribosyl)imidazole (R07404, EC 6.3.4.18). Catalysed by 5-(carboxyamino)imidazole ribonucleotide synthase: purK (EcSMS35_0567).
7. 5-Carboxyamino-1-(5-phospho-D-ribosyl)imidazole <=> 1-(5-Phospho-D-ribosyl)-5-amino-4-imidazolecarboxylate (R07405, EC 5.4.99.18). Catalysed by 5-(carboxyamino)imidazole ribonucleotide mutase: purE (EcSMS35_0568).
8. 1-(5-Phospho-D-ribosyl)-5-amino-4-imidazolecarboxylate <=> 1-(5'-Phosphoribosyl)-5-amino-4-(N-succinocarboxamide)-imidazole. ATP + 1-(5-Phospho-D-ribosyl)-5-amino-4-imidazolecarboxylate + L-Aspartate <=> ADP + Orthophosphate + 1-(5'-Phosphoribosyl)-5-amino-4-(N-succinocarboxamide)-imidazole (R04591, EC 6.3.2.6). Catalysed by phosphoribosylaminoimidazole-succinocarboxamide synthase: purC (EcSMS35_2623).
9. 1-(5'-Phosphoribosyl)-5-amino-4-(N-succinocarboxamide)-imidazole <=> 1-(5'-Phosphoribosyl)-5-amino-4-imidazolecarboxamide. 1-(5'-Phosphoribosyl)-5-amino-4-(N-succinocarboxamide)-imidazole <=> Fumarate + 1-(5'-Phosphoribosyl)-5-amino-4-imidazolecarboxamide (R04559, EC 4.3.2.2). Catalysed by adenylosuccinate lyase: purB (EcSMS35_1994).
10. 1-(5'-Phosphoribosyl)-5-amino-4-imidazolecarboxamide => 1-(5'-Phosphoribosyl)-5-formamido-4-imidazolecarboxamide. 10-Formyltetrahydrofolate + 1-(5'-Phosphoribosyl)-5-amino-4-imidazolecarboxamide <=> Tetrahydrofolate + 1-(5'-Phosphoribosyl)-5-formamido-4-imidazolecarboxamide (R04560, EC 2.1.2.3). Catalysed by phosphoribosylaminoimidazolecarboxamide formyltransferase / IMP cyclohydrolase: purH (EcSMS35_4455).
11. 1-(5'-Phosphoribosyl)-5-formamido-4-imidazolecarboxamide <=> IMP. IMP + H2O <=> 1-(5'-Phosphoribosyl)-5-formamido-4-imidazolecarboxamide (R01127, EC 3.5.4.10). Catalysed by phosphoribosylaminoimidazolecarboxamide formyltransferase / IMP cyclohydrolase: purH.

Reaction sequence 2 (genes listed for only part of it):
1. AMP => IMP. Reaction R00181. No gene is listed for this step.
2. IMP => Inosine. IMP + H2O <=> Inosine + Orthophosphate (R01126, EC 3.1.3.5, 3.1.3.-). Catalysed by 5'-nucleotidase: nagD (EcSMS35_0695); 5'/3'-nucleotidase: surE (EcSMS35_2869); 5'-nucleotidase / UDP-sugar diphosphatase: ushA (EcSMS35_0524); GMP/IMP 5'-nucleotidase: EcSMS35_3677.
3. From the substrate of step 1: AMP => Adenosine. AMP + H2O <=> Adenosine + Orthophosphate (R00183, EC 3.1.3.5). Catalysed by 5'-nucleotidase: nagD; 5'/3'-nucleotidase: surE; 5'-nucleotidase / UDP-sugar diphosphatase: ushA.
4. Adenosine => Inosine. Adenosine + H2O <=> Inosine + Ammonia (R01560, EC 3.5.4.4). Catalysed by adenosine deaminase: add (EcSMS35_1576); purine-nucleoside/S-methyl-5'-thioadenosine phosphorylase / adenosine deaminase: EcSMS35_2747.
5. Inosine <=> Hypoxanthine. Inosine + Orthophosphate <=> Hypoxanthine + alpha-D-Ribose 1-phosphate (R01863, EC 2.4.2.1). Catalysed by purine-nucleoside phosphorylase: xapA (EcSMS35_2561); purine-nucleoside phosphorylase: deoD (EcSMS35_4933); purine-nucleoside/S-methyl-5'-thioadenosine phosphorylase / adenosine deaminase: EcSMS35_2747; purine/pyrimidine-nucleoside phosphorylase: EcSMS35_0421.
6. Hypoxanthine => Xanthine. Hypoxanthine + NAD+ + H2O <=> Xanthine + NADH + H+ (R01768, EC 1.17.1.4). Catalysed by xanthine dehydrogenase molybdenum-binding subunit: xdhA (EcSMS35_2999); xanthine dehydrogenase FAD-binding subunit: xdhB (EcSMS35_3000); xanthine dehydrogenase iron-sulfur-binding subunit: xdhC (EcSMS35_3001).
7. Xanthine => Urate. Xanthine + NAD+ + H2O <=> Urate + NADH + H+ (R02103, EC 1.17.1.4). Catalysed by xanthine dehydrogenase molybdenum-binding subunit: xdhA; xanthine dehydrogenase FAD-binding subunit: xdhB; xanthine dehydrogenase iron-sulfur-binding subunit: xdhC.

Reaction sequence 3:
1. IMP => Xanthosine 5'-phosphate. IMP + NAD+ + H2O <=> Xanthosine 5'-phosphate + NADH + H+ (R01130, EC 1.1.1.205). Catalysed by IMP dehydrogenase: guaB (EcSMS35_2657).
2. Xanthosine 5'-phosphate => GMP. ATP + Xanthosine 5'-phosphate + Ammonia <=> AMP + Diphosphate + GMP (R01230, EC 6.3.5.2). Catalysed by GMP synthase (glutamine-hydrolysing): guaA (EcSMS35_2656). Alternatively: ATP + Xanthosine 5'-phosphate + L-Glutamine + H2O <=> AMP + Diphosphate + GMP + L-Glutamate (R01231, EC 6.3.5.2). Catalysed by GMP synthase (glutamine-hydrolysing): guaA.
3. GMP <=> GDP. ATP + GMP <=> ADP + GDP (R00332, EC 2.7.4.8). Catalysed by guanylate kinase: gmk (EcSMS35_3983).
4. GDP <=> GTP. ATP + GDP <=> ADP + GTP (R00330, EC 2.7.4.6). Catalysed by nucleoside-diphosphate kinase: ndk (EcSMS35_2670).

Reaction sequence 4:
1. IMP => N6-(1,2-Dicarboxyethyl)-AMP. GTP + IMP + L-Aspartate <=> GDP + Orthophosphate + N6-(1,2-Dicarboxyethyl)-AMP (R01135, EC 6.3.4.4). Catalysed by adenylosuccinate synthase: purA (EcSMS35_4648).
2. N6-(1,2-Dicarboxyethyl)-AMP => AMP. N6-(1,2-Dicarboxyethyl)-AMP <=> Fumarate + AMP (R01083, EC 4.3.2.2). Catalysed by adenylosuccinate lyase: purB.
3. AMP <=> ADP. ATP + AMP <=> 2 ADP (R00127, EC 2.7.4.3). Catalysed by adenylate kinase: adk (EcSMS35_0518).
4. ADP <=> ATP. ATP + NDP <=> ADP + Nucleoside triphosphate (R00331, EC 2.7.4.6). Catalysed by nucleoside-diphosphate kinase: ndk.

Reaction sequence 5:
1. ADP => dADP. dADP + Thioredoxin disulfide + H2O <=> Thioredoxin + ADP (R02017, EC 1.17.4.1). Catalysed by ribonucleoside-diphosphate reductase alpha chain: nrdA (EcSMS35_2385), nrdE (EcSMS35_2797); ribonucleoside-diphosphate reductase beta chain: nrdF (EcSMS35_2798), nrdB (EcSMS35_2386).
2. dADP <=> dATP. ATP + dADP <=> ADP + dATP (R01137, EC 2.7.4.6). Catalysed by nucleoside-diphosphate kinase: ndk.
3. New starting compound: GDP => dGDP. dGDP + Thioredoxin disulfide + H2O <=> GDP + Thioredoxin (R02019, EC 1.17.4.1). Catalysed by ribonucleoside-diphosphate reductase alpha chain: nrdA, nrdE; ribonucleoside-diphosphate reductase beta chain: nrdF, nrdB.
4. dGDP <=> dGTP. ATP + dGDP <=> ADP + dGTP (R01857, EC 2.7.4.6). Catalysed by nucleoside-diphosphate kinase: ndk.
5. New starting compound: CDP => dCDP. dCDP + Thioredoxin disulfide + H2O <=> Thioredoxin + CDP (R02024, EC 1.17.4.1). Catalysed by ribonucleoside-diphosphate reductase alpha chain: nrdA, nrdE; ribonucleoside-diphosphate reductase beta chain: nrdF, nrdB.
6. dCDP => dCTP. ATP + dCDP <=> ADP + dCTP (R02326, EC 2.7.4.6). Catalysed by nucleoside-diphosphate kinase: ndk.
7. New starting compound: UDP => dUDP. dUDP + Thioredoxin disulfide + H2O <=> Thioredoxin + UDP (R02018, EC 1.17.4.1). Catalysed by ribonucleoside-diphosphate reductase alpha chain: nrdA, nrdE; ribonucleoside-diphosphate reductase beta chain: nrdF, nrdB.
8. dUDP => dUTP. ATP + dUDP <=> ADP + dUTP (R02331, EC 2.7.4.6). Catalysed by nucleoside-diphosphate kinase: ndk.

Reaction sequence 6:
1. GMP => Guanosine. GMP + H2O <=> Guanosine + Orthophosphate (R01227, EC 3.1.3.5, 3.1.3.-). Catalysed by 5'-nucleotidase: nagD; 5'/3'-nucleotidase: surE; 5'-nucleotidase / UDP-sugar diphosphatase: ushA; GMP/IMP 5'-nucleotidase: EcSMS35_3677.
2. Guanosine <=> Guanine. Guanosine + Orthophosphate <=> Guanine + alpha-D-Ribose 1-phosphate (R02147, EC 2.4.2.1). Catalysed by purine-nucleoside phosphorylase: xapA; purine-nucleoside phosphorylase: deoD; purine-nucleoside/S-methyl-5'-thioadenosine phosphorylase / adenosine deaminase: EcSMS35_2747; purine/pyrimidine-nucleoside phosphorylase: EcSMS35_0421.
3. Guanine => Xanthine. Guanine + H2O <=> Xanthine + Ammonia (R01676, EC 3.5.4.3). Catalysed by guanine deaminase: guaD (EcSMS35_3016).
4. Xanthine => Urate. Reaction R02103 (xdhA, xdhB, xdhC), as in step 7 of reaction sequence 2.

Further reactions:
- 5-Hydroxyisourate => 5-Hydroxy-2-oxo-4-ureido-2,5-dihydro-1H-imidazole-5-carboxylate. 5-Hydroxyisourate + H2O <=> 5-Hydroxy-2-oxo-4-ureido-2,5-dihydro-1H-imidazole-5-carboxylate (R06601, EC 3.5.2.17). Catalysed by 5-hydroxyisourate hydrolase: EcSMS35_1215.
- (S)-Allantoin <=> Allantoate. (S)-Allantoin + H2O <=> Allantoate (R02425, EC 3.5.2.5). Catalysed by allantoinase: allB (EcSMS35_0554).
- D-Ribose 5-phosphate => 5-Phospho-alpha-D-ribose 1-diphosphate. ATP + D-Ribose 5-phosphate <=> AMP + 5-Phospho-alpha-D-ribose 1-diphosphate (R01049, EC 2.7.6.1). Catalysed by ribose-phosphate pyrophosphokinase: prs (EcSMS35_1935).
- 1-(5'-Phosphoribosyl)-5-amino-4-imidazolecarboxamide <=> 5-Amino-4-imidazolecarboxyamide. 1-(5'-Phosphoribosyl)-5-amino-4-imidazolecarboxamide + Diphosphate <=> 5-Amino-4-imidazolecarboxyamide + 5-Phospho-alpha-D-ribose 1-diphosphate (R04378, EC 2.4.2.7). Catalysed by adenine phosphoribosyltransferase: apt (EcSMS35_0512).
- AMP => Adenine. AMP + H2O <=> Adenine + D-Ribose 5-phosphate (R00182, EC 3.2.2.4). Catalysed by AMP nucleosidase: amn (EcSMS35_1143); pyrimidine/purine-5'-nucleotide nucleosidase: EcSMS35_2935.
- Adenine => Hypoxanthine. Adenine + H2O <=> Hypoxanthine + Ammonia (R01244, EC 3.5.4.2). Catalysed by adenine deaminase: ade (EcSMS35_4030).
- Hypoxanthine => IMP. IMP + Diphosphate <=> Hypoxanthine + 5-Phospho-alpha-D-ribose 1-diphosphate (R01132, EC 2.4.2.8). Catalysed by hypoxanthine phosphoribosyltransferase: hpt (EcSMS35_0135).
- Adenine <=> Deoxyadenosine. Deoxyadenosine + Orthophosphate <=> Adenine + 2-Deoxy-D-ribose 1-phosphate (R02557, EC 2.4.2.1). Catalysed by purine-nucleoside phosphorylase: xapA; purine-nucleoside phosphorylase: deoD.
- dAMP <=> dADP. ATP + dAMP <=> ADP + dADP (R01547, EC 2.7.4.3). Catalysed by adenylate kinase: adk.
- dAMP <=> Deoxyadenosine. dAMP + H2O <=> Deoxyadenosine + Orthophosphate (R02088, EC 3.1.3.5, 3.1.3.89). Catalysed by 5'-nucleotidase: nagD; 5'/3'-nucleotidase: surE; 5'-deoxynucleotidase: yfbR (EcSMS35_2446); 5'-nucleotidase / UDP-sugar diphosphatase: ushA.
- Deoxyadenosine => Deoxyinosine. Deoxyadenosine + H2O <=> Deoxyinosine + Ammonia (R02556, EC 3.5.4.4). Catalysed by adenosine deaminase: add.
- Deoxyinosine <=> Hypoxanthine. Deoxyinosine + Orthophosphate <=> Hypoxanthine + 2-Deoxy-D-ribose 1-phosphate (R02748, EC 2.4.2.1). Catalysed by purine-nucleoside phosphorylase: xapA; purine-nucleoside phosphorylase: deoD.
- AMP <=> Adenine. AMP + Diphosphate <=> Adenine + 5-Phospho-alpha-D-ribose 1-diphosphate (R00190, EC 2.4.2.7). Catalysed by adenine phosphoribosyltransferase: apt.
- Inosine <=> IMP. ATP + Inosine <=> ADP + IMP (R01131, EC 2.7.1.73). Catalysed by inosine kinase: gsk (EcSMS35_0521).
- Adenosine <=> Adenine. Adenosine + Orthophosphate <=> Adenine + alpha-D-Ribose 1-phosphate (R01561, EC 2.4.2.1). Catalysed by purine-nucleoside phosphorylase: xapA; purine-nucleoside phosphorylase: deoD; purine-nucleoside/S-methyl-5'-thioadenosine phosphorylase / adenosine deaminase: EcSMS35_2747; purine/pyrimidine-nucleoside phosphorylase: EcSMS35_0421.
- Xanthine => Xanthosine 5'-phosphate. Xanthosine 5'-phosphate + Diphosphate <=> Xanthine + 5-Phospho-alpha-D-ribose 1-diphosphate (R02142, EC 2.4.2.22, 2.4.2.8). Catalysed by hypoxanthine phosphoribosyltransferase: hpt; xanthine phosphoribosyltransferase: gpt (EcSMS35_0292).
- Xanthosine 5'-phosphate => Xanthosine. Xanthosine 5'-phosphate + H2O <=> Xanthosine + Orthophosphate (R02719, EC 3.1.3.5). Catalysed by 5'-nucleotidase: nagD; 5'/3'-nucleotidase: surE; 5'-nucleotidase / UDP-sugar diphosphatase: ushA.
- Xanthosine <=> Xanthine. Xanthosine + Orthophosphate <=> Xanthine + alpha-D-Ribose 1-phosphate (R02297, EC 2.4.2.1). Catalysed by purine-nucleoside phosphorylase: xapA; purine-nucleoside phosphorylase: deoD; purine/pyrimidine-nucleoside phosphorylase: EcSMS35_0421.
- Allantoate => (S)-Ureidoglycine. Allantoate + H2O <=> (S)-Ureidoglycine + Ammonia + CO2 (R02423, EC 3.5.3.9). Catalysed by allantoate deiminase: allC (EcSMS35_0561).
- (S)-Ureidoglycine => (S)-Ureidoglycolate. (S)-Ureidoglycine + H2O <=> (S)-Ureidoglycolate + Ammonia (R05554, EC 3.5.3.26). Catalysed by (S)-ureidoglycine aminohydrolase: EcSMS35_0560.
- (S)-Ureidoglycolate <=> Urea + Glyoxylate. (S)-Ureidoglycolate <=> Glyoxylate + Urea (R00776, EC 4.3.2.3). Catalysed by ureidoglycolate lyase: allA (EcSMS35_0548).
- (S)-Ureidoglycolate => Oxalureate. (S)-Ureidoglycolate + NAD+ <=> Oxalureate + NADH + H+ (R02935, EC 1.1.1.350). Catalysed by ureidoglycolate dehydrogenase (NAD+): allD (EcSMS35_0562).
- Carbamoyl phosphate => HCO3- + Ammonia. ATP + Ammonia + HCO3- <=> ADP + Carbamoyl phosphate + H2O (R00150, EC 2.7.2.2). Catalysed by carbamate kinase: EcSMS35_3007, EcSMS35_4199, EcSMS35_0353, arcC (EcSMS35_0566).
- (S)-Ureidoglycolate => Oxalureate. (S)-Ureidoglycolate + NADP+ <=> Oxalureate + NADPH + H+ (R02936, EC 1.1.1.154). Catalysed by ureidoglycolate dehydrogenase (NAD+): allD.
- P1,P4-Bis(5'-adenosyl)tetraphosphate => ADP. P1,P4-Bis(5'-adenosyl)tetraphosphate + H2O <=> 2 ADP (R00125, EC 3.6.1.41). Catalysed by bis(5'-nucleosyl)-tetraphosphatase (symmetrical): EcSMS35_0053.
- ATP => AMP. ATP + H2O <=> AMP + Diphosphate (R00087, EC 3.6.1.9). Catalysed by nucleoside triphosphate diphosphatase: EcSMS35_2919.
- ATP => 3',5'-Cyclic AMP. ATP <=> 3',5'-Cyclic AMP + Diphosphate (R00089, EC 4.6.1.1). Catalysed by adenylate cyclase, class 1: cyaA (EcSMS35_4171).
- 3',5'-Cyclic AMP => AMP. 3',5'-Cyclic AMP + H2O <=> AMP (R00191, EC 3.1.4.53). Catalysed by 3',5'-cyclic-AMP phosphodiesterase: icc (EcSMS35_3327).
- ATP => dATP. ATP + Formate <=> dATP + CO2 + H2O (R11634, EC 1.1.98.6). Catalysed by ribonucleoside-triphosphate reductase (formate): nrdD (EcSMS35_4718).
- GMP => IMP. IMP + Ammonia + NADP+ <=> GMP + NADPH + H+ (R01134, EC 1.7.1.7). Catalysed by GMP reductase: guaC (EcSMS35_0108).
- GMP <=> Guanosine. ATP + Guanosine <=> ADP + GMP (R01228, EC 2.7.1.73). Catalysed by inosine kinase: gsk.
- Guanine => GMP. GMP + Diphosphate <=> Guanine + 5-Phospho-alpha-D-ribose 1-diphosphate (R01229, EC 2.4.2.22, 2.4.2.8). Catalysed by hypoxanthine phosphoribosyltransferase: hpt; xanthine phosphoribosyltransferase: gpt.
- dGTP => dGMP. dGTP + H2O <=> dGMP + Diphosphate (R01855, EC 3.6.1.-). Catalysed by XTP/dITP diphosphohydrolase: rdgB (EcSMS35_3096).
- dGMP <=> Deoxyguanosine. dGMP + H2O <=> Deoxyguanosine + Orthophosphate (R01968, EC 3.1.3.5, 3.1.3.89). Catalysed by 5'-nucleotidase: nagD; 5'/3'-nucleotidase: surE; 5'-deoxynucleotidase: yfbR; 5'-nucleotidase / UDP-sugar diphosphatase: ushA.
- dGMP <=> dGDP. ATP + dGMP <=> ADP + dGDP (R02090, EC 2.7.4.8). Catalysed by guanylate kinase: gmk.
- N6-Succino-2-amino-2'-deoxyadenylate => dZMP. N6-Succino-2-amino-2'-deoxyadenylate <=> dZMP + Fumarate (R12851, EC 4.3.2.2). Catalysed by adenylosuccinate lyase: purB.
- dZMP => dZDP. dZMP + ATP <=> dZDP + ADP (R12852, EC 2.7.4.8). Catalysed by guanylate kinase: gmk.
- dZDP => dZTP. dZDP + ATP <=> dZTP + ADP (R12853, EC 2.7.4.6). Catalysed by nucleoside-diphosphate kinase: ndk.
- Deoxyguanosine <=> Guanine. Deoxyguanosine + Orthophosphate <=> Guanine + 2-Deoxy-D-ribose 1-phosphate (R01969, EC 2.4.2.1). Catalysed by purine-nucleoside phosphorylase: xapA; purine-nucleoside phosphorylase: deoD.
- dGTP => Deoxyguanosine. dGTP + H2O <=> Deoxyguanosine + Triphosphate (R01856, EC 3.1.5.1). Catalysed by dGTPase: EcSMS35_1305, dgt (EcSMS35_0172).
- GTP => GMP. GTP + H2O <=> GMP + Diphosphate (R00426, EC 3.6.1.9). Catalysed by nucleoside triphosphate diphosphatase: EcSMS35_2919.
- GTP => Guanosine 3'-diphosphate 5'-triphosphate. ATP + GTP <=> AMP + Guanosine 3'-diphosphate 5'-triphosphate (R00429, EC 2.7.6.5). Catalysed by GTP pyrophosphokinase: relA (EcSMS35_2922); GTP diphosphokinase / guanosine-3',5'-bis(diphosphate) 3'-diphosphatase: spoT (EcSMS35_3985).
- Guanosine 3'-diphosphate 5'-triphosphate <=> Guanosine 3',5'-bis(diphosphate). Guanosine 3'-diphosphate 5'-triphosphate + H2O <=> Guanosine 3',5'-bis(diphosphate) + Orthophosphate (R03409, EC 3.6.1.11, 3.6.1.40). Catalysed by exopolyphosphatase / guanosine-5'-triphosphate,3'-diphosphate pyrophosphatase: ppx (EcSMS35_2650), gppA (EcSMS35_4143).
- Guanosine 3',5'-bis(diphosphate) <=> GDP. Guanosine 3',5'-bis(diphosphate) + H2O <=> GDP + Diphosphate (R00336, EC 3.1.7.2). Catalysed by GTP diphosphokinase / guanosine-3',5'-bis(diphosphate) 3'-diphosphatase: spoT.
- GTP => 3',5'-Cyclic GMP. GTP <=> 3',5'-Cyclic GMP + Diphosphate (R00434, EC 4.6.1.1). Catalysed by adenylate cyclase, class 1: cyaA.
- GTP => dGTP. GTP + Formate <=> dGTP + CO2 + H2O (R11633, EC 1.1.98.6). Catalysed by ribonucleoside-triphosphate reductase (formate): nrdD.
- ITP => IDP. ITP + H2O <=> IDP + Orthophosphate (R00719, EC 3.6.1.73). Catalysed by inosine/xanthosine triphosphatase: EcSMS35_4944.
- IDP <=> ITP. ATP + IDP <=> ADP + ITP (R00722, EC 2.7.4.6). Catalysed by nucleoside-diphosphate kinase: ndk.
- ITP => IMP. ITP + H2O <=> IMP + Diphosphate (R00720, EC 3.6.1.66). Catalysed by XTP/dITP diphosphohydrolase: rdgB; nucleoside triphosphate diphosphatase: EcSMS35_2919.
- ADP-ribose => D-Ribose 5-phosphate. ADP-ribose + H2O <=> AMP + D-Ribose 5-phosphate (R01054, EC 3.6.1.13, 3.6.1.-). Catalysed by ADP-ribose diphosphatase: EcSMS35_3329; ADP compounds hydrolase: nudE (EcSMS35_3674).
- alpha-D-Ribose 1-phosphate <=> D-Ribose 5-phosphate (R01057, EC 5.4.2.2, 5.4.2.7). Catalysed by phosphoglucomutase: pgm (EcSMS35_0710); phosphopentomutase: deoB (EcSMS35_4932), EcSMS35_3656.
- XTP => Xanthosine 5'-phosphate. XTP + H2O <=> Xanthosine 5'-phosphate + Diphosphate (R02720, EC 3.6.1.66). Catalysed by XTP/dITP diphosphohydrolase: rdgB.
- dIDP <=> dITP. ATP + dIDP <=> ADP + dITP (R03530, EC 2.7.4.6). Catalysed by nucleoside-diphosphate kinase: ndk.
- dITP => 2'-Deoxyinosine 5'-phosphate. dITP + H2O <=> 2'-Deoxyinosine 5'-phosphate + Diphosphate (R03531, EC 3.6.1.66). Catalysed by XTP/dITP diphosphohydrolase: rdgB.
- 2',3'-Cyclic AMP => 3'-AMP. 2',3'-Cyclic AMP + H2O <=> 3'-AMP (R03537, EC 3.1.4.16). Catalysed by 2',3'-cyclic-nucleotide 2'-phosphodiesterase / 3'-nucleotidase: cpdB (EcSMS35_4692).
- 3'-AMP => Adenosine. 3'-AMP + H2O <=> Adenosine + Orthophosphate (R01562, EC 3.1.3.6). Catalysed by 2',3'-cyclic-nucleotide 2'-phosphodiesterase / 3'-nucleotidase: cpdB; 5'/3'-nucleotidase: surE.
- 2',3'-Cyclic GMP => Guanosine 3'-phosphate. 2',3'-Cyclic GMP + H2O <=> Guanosine 3'-phosphate (R05135, EC 3.1.4.16). Catalysed by 2',3'-cyclic-nucleotide 2'-phosphodiesterase / 3'-nucleotidase: cpdB.
- Guanosine 3'-phosphate => Guanosine. Guanosine 3'-phosphate + H2O <=> Guanosine + Orthophosphate (R02148, EC 3.1.3.6). Catalysed by 2',3'-cyclic-nucleotide 2'-phosphodiesterase / 3'-nucleotidase: cpdB; 5'/3'-nucleotidase: surE.
- Sulfate => Adenylyl sulfate. ATP + Sulfate <=> Diphosphate + Adenylyl sulfate (R00529, EC 2.7.7.4). Catalysed by sulfate adenylyltransferase subunit 1: cysN (EcSMS35_2877); sulfate adenylyltransferase subunit 2: cysD (EcSMS35_2878).
- Adenylyl sulfate => 3'-Phosphoadenylyl sulfate. ATP + Adenylyl sulfate <=> ADP + 3'-Phosphoadenylyl sulfate (R00509, EC 2.7.1.25). Catalysed by adenylylsulfate kinase: cysC (EcSMS35_2876).

Name of this pathway: Purine metabolism - Escherichia coli SMS-3-5 (environmental)
KEGG pathway ecm00230
Class: Metabolism > Nucleotide metabolism

Modules complete in this genome:
- De novo purine biosynthesis, PRPP + glutamine => IMP (M00048)
- Adenine ribonucleotide biosynthesis, IMP => ADP,ATP (M00049)
- Guanine ribonucleotide biosynthesis, IMP => GDP,GTP (M00050)
- Deoxyribonucleotide biosynthesis, ADP/GDP/CDP/UDP => dATP/dGTP/dCTP/dUTP (M00053)
- PRPP biosynthesis, ribose-5P => PRPP (M00005)
- Guanine ribonucleotide degradation, GMP => Urate (M00959)
- Adenine ribonucleotide degradation, AMP => Urate (M00958)
